One subsystem of AGORA2 Acinetobacter baumannii Canada BC 5, a genome-scale metabolic model of Acinetobacter baumannii Canada BC 5, version 2.01: 16 reactions and 15 genes.

1. Deoxyribokinase, EC 2.7.1.15
   ATP + 2-deoxy-D-ribose → 2-deoxy-D-ribose 5-phosphate(2-) + ADP + proton  (cytosol)
   Genes: ACINBC5_RS12535
   Rhea 30874; KEGG R02750; MetaNetX MNXR97781

2. Sedoheptulose 1,7-bisphosphate D-glyceraldehyde-3-phosphate-lyase, EC 4.1.2.13
   Sedoheptulose 1,7-bisphosphate ⇌ Dihydroxyacetone phosphate + D-Erythrose 4-phosphate  (cytosol)
   Genes: ACINBC5_RS10650
   MetaNetX MNXR2186

3. Transaldolase, EC 2.2.1.2
   Glyceraldehyde 3-phosphate + Sedoheptulose 7-phosphate ⇌ D-Erythrose 4-phosphate + D-Fructose 6-phosphate  (cytosol)
   Genes: 903895.3.1723_41.peg
   KEGG R01827; MetaNetX MNXR104715

4. Transketolase, EC 2.2.1.1
   D-Erythrose 4-phosphate + D-xylulose 5-phosphate(2-) ⇌ D-Fructose 6-phosphate + Glyceraldehyde 3-phosphate  (cytosol)
   Genes: 903895.3.1182_42.peg or 903895.3.468_44.peg or 903895.3.469_43.peg
   KEGG R01830; MetaNetX MNXR104869

5. 2-dehydro-3-deoxy-D-gluconate-6-phosphate, EC 4.1.2.14
   2-Dehydro-3-deoxy-D-gluconate 6-phosphate ⇌ Glyceraldehyde 3-phosphate + Pyruvate  (cytosol)
   Genes: 903895.3.24_1.peg
   MetaNetX MNXR55318

6. Transketolase, EC 2.2.1.1
   alpha-D-Ribose 5-phosphate + D-xylulose 5-phosphate(2-) ⇌ Glyceraldehyde 3-phosphate + Sedoheptulose 7-phosphate  (cytosol)
   Genes: 903895.3.1182_42.peg or 903895.3.468_44.peg or 903895.3.469_43.peg
   MetaNetX MNXR104868

7. Glucose dehydrogenase (ubiquinone-8 as acceptor), periplasmatic
   D-glucose [periplasm] + Water [periplasm] + Ubiquinone-8 [cytosol] → D-gluconate [periplasm] + proton [periplasm] + Ubiquinol-8 [cytosol]

8. gluconokinase, EC 2.7.1.12
   ATP + D-gluconate → 6-Phospho-D-gluconate + ADP + proton  (cytosol)
   Genes: ACINBC5_RS05085
   Rhea 19436; KEGG R01737; MetaNetX MNXR100390

9. 6-phosphogluconate dehydratase, EC 4.2.1.12
   6-Phospho-D-gluconate → 2-Dehydro-3-deoxy-D-gluconate 6-phosphate + Water  (cytosol)
   Genes: 903895.3.23_2.peg
   MetaNetX MNXR1874

10. beta-D-Glucose:quinone 1-oxoreductase (menaquinone)
   beta D-glucose + Menaquinone 8 ⇌ Gluconolactone + Menaquinol 8  (cytosol)
   Genes: 903895.3.1556_17.peg or 903895.3.2673_17.peg

11. beta-D-Glucose:quinone 1-oxoreductase (ubiquinone), irreversible
   beta D-glucose + Ubiquinone-8 → Gluconolactone + Ubiquinol-8  (cytosol)
   Genes: 903895.3.1556_17.peg or 903895.3.2673_17.peg

12. Phosphopentomutase, EC 5.4.2.-, 5.4.2.2, 5.4.2.7
   alpha-D-Ribose 1-phosphate ⇌ alpha-D-Ribose 5-phosphate  (cytosol)
   MetaNetX MNXR103115

13. Phosphoribosylpyrophosphate Synthetase, EC 2.7.6.1
   ATP + alpha-D-Ribose 5-phosphate ⇌ AMP + proton + 5-Phospho-alpha-D-ribose 1-diphosphate  (cytosol)
   Genes: ACINBC5_RS06475 or ACINBC5_RS11865
   MetaNetX MNXR103215

14. Ribose-5-Phosphate Isomerase, EC 5.3.1.6
   alpha-D-Ribose 5-phosphate ⇌ D-ribulose 5-phosphate(2-)  (cytosol)
   Genes: 903895.3.1592_39.peg
   MetaNetX MNXR104084

15. Ribulose 5-Phosphate 3-Epimerase, EC 5.1.3.1
   D-ribulose 5-phosphate(2-) ⇌ D-xylulose 5-phosphate(2-)  (cytosol)
   Genes: ACINBC5_RS05845
   KEGG R01529; MetaNetX MNXR104083

16. Ribokinase, EC 2.7.1.15
   ATP + D-ribose → ADP + proton + alpha-D-Ribose 5-phosphate  (cytosol)
   Genes: ACINBC5_RS12535
   MetaNetX MNXR103431

Subsystem: Pentose phosphate pathway